MetaCyc:glycolysis I (from glucose 6-phosphate) in Arabidopsis thaliana
Subsystem of Model Exported from COBRA Toolbox (emilpaulitz/PCM), a genome-scale metabolic model of Arabidopsis thaliana. It holds 10 reactions and 23 genes.

1. 2-phospho-D-glycerate hydro-lyase (phosphoenolpyruvate-forming) (R00658), EC 4.2.1.11
   2-Phosphoglycerate ⇌ H2O, water + Phosphoenolpyruvate  (chloroplast)
   Genes: LOC103701678 or lcl_NC_052392.1_prot_XP_008782057.1_1617
   Rhea 10164, 10165; KEGG R00658; MetaNetX MNXR97932

2. D-Fructose-1,6-bisphosphate 1-phosphohydrolase (R00762), EC 3.1.3.11
   H2O, water + Fructose 1,6-bisphosphate → Orthophosphate + 2 H+, proton + D-Fructose 6-phosphate  (chloroplast)
   Genes: LOC103722531
   Rhea 11064, 11065; KEGG R00762; MetaNetX MNXR147046

3. ATP:D-fructose-6-phosphate 1-phosphotransferase (R00756), EC 2.7.1.11
   Adenosine 5-triphosphate + H+, proton + D-Fructose 6-phosphate → Adenosine 5-diphosphate + Fructose 1,6-bisphosphate  (chloroplast)
   Genes: LOC103701533 or LOC103711028 or LOC103716412
   Rhea 16109, 16110; KEGG R00756; MetaNetX MNXR145952

4. ATP:3-phospho-D-glycerate 1-phosphotransferase (R01512), EC 2.7.2.3
   Adenosine 5-triphosphate + 3-Phosphoglycerate ⇌ Adenosine 5-diphosphate + 3-Phospho-D-glyceroyl phosphate  (chloroplast)
   Genes: LOC103696938 or lcl_NC_052407.1_prot_XP_008776889.2_291 or lcl_NC_052407.1_prot_XP_008805982.2_292
   Rhea 14801, 14802; KEGG R01512; MetaNetX MNXR191159

5. Pyr kinase (PyrK_h), EC 2.7.1.40
   Adenosine 5-diphosphate + Phosphoenolpyruvate + H+, proton → Adenosine 5-triphosphate + Pyruvate  (chloroplast)
   Genes: (PKp3 and (lcl_NC_052407.1_prot_XP_008802273.2_361 or lcl_NC_052407.1_prot_XP_008802274.2_360)) or ((lcl_NC_052407.1_prot_XP_008802273.2_361 or lcl_NC_052407.1_prot_XP_008802274.2_360) and PKP-BETA1)
   Rhea 18157, 18158; KEGG R00200; MetaNetX MNXR103371

6. ATP:pyruvate,water phosphotransferase (R00199), EC 2.7.9.2
   H2O, water + Adenosine 5-triphosphate + Pyruvate → Orthophosphate + Adenosine 5-monophosphate + Phosphoenolpyruvate + 2 H+, proton  (chloroplast)
   Genes: GRMZM2G412611_T01.CDS
   Rhea 11364, 11365; KEGG R00199; MetaNetX MNXR103140
   Note: Evidence and GPR from Uniprot or BRENDA

7. D-glyceraldehyde-3-phosphate:NAD+ oxidoreductase (phosphorylating) (R01061), EC 1.2.1.12, 1.2.1.59
   NAD+ + Orthophosphate + Glyceraldehyde 3-phosphate ⇌ NADH + H+, proton + 3-Phospho-D-glyceroyl phosphate  (chloroplast)
   Genes: lcl_NC_052392.1_prot_XP_038980646.1_423
   Rhea 10300, 10301; KEGG R01061; MetaNetX MNXR191943

8. D-fructose-1,6-bisphosphate D-glyceraldehyde-3-phosphate-lyase (glycerone-phosphate-forming) (R01068), EC 4.1.2.13
   Fructose 1,6-bisphosphate ⇌ 4 H+, proton + Dihydroxyacetone phosphate + Glyceraldehyde 3-phosphate  (chloroplast)
   Genes: LOC103701278 or LOC103703210 or LOC108511071 or lcl_NC_052400.1_prot_XP_017696744.2_1239 or lcl_NC_052401.1_prot_XP_008784213.2_68 or lcl_NC_052405.1_prot_XP_008781507.2_70
   Rhea 14729, 14730; KEGG R01068; MetaNetX MNXR153519

9. D-glyceraldehyde-3-phosphate aldose-ketose-isomerase (R01015), EC 5.3.1.1
   Glyceraldehyde 3-phosphate ⇌ Dihydroxyacetone phosphate  (chloroplast)
   Genes: LOC103714060
   Rhea 18585, 18586; KEGG R01015; MetaNetX MNXR146574

10. alpha-D-Glucose 6-phosphate ketol-isomerase (R02740), EC 5.3.1.9
   alpha-D-Glucose 6-phosphate ⇌ D-Fructose 6-phosphate  (chloroplast)
   Genes: LOC103722295
   Rhea 11816, 11817; KEGG R02740; MetaNetX MNXR197739